Sulfur metabolism in Agrobacterium vitis (strain S4 / ATCC BAA-846)
Subsystem of Path2Models BMID000000141684, a genome-scale metabolic model of Agrobacterium vitis (strain S4 / ATCC BAA-846). It holds 14 reactions and 22 genes.
The model assigns no subsystems; reactions are grouped by the KEGG pathway of their KEGG reaction, so a group may be only a fragment of its pathway. Arrows are two-way because the pipeline did not curate directions.

reaction | equation | compartment | EC | gene rule | PMID
MNXR30965_i: O3-acetyl-L-serine:hydrogen-sulfide 2-amino-2-carboxyethyltransferase | acetate + L-cysteine zwitterion <-> O-acetyl-L-serine zwitterion + hydrogen sulfide | intracellular | 2.5.1.47, 2.5.1.49, 2.5.1.65, 4.2.99.8 | Avi_0364 or Avi_1879 or MetaCyc_GH2Y_289_MONOMER or MetaCyc_GH2Y_1420_MONOMER | -
MNXR4808_i: acetyl-CoA:L-serine O-acetyltransferase | CoA + O-acetyl-L-serine zwitterion <-> acetyl-CoA(4-) + L-serine | intracellular | 2.3.1.30 | Avi_2542 or MetaCyc_GH2Y_1907_MONOMER | -
MNXR32404_i: O4-succinyl-L-homoserine:hydrogen sulfide S-(3-amino-3-carboxypropyl)transferase | O-succinyl-L-homoserinate(1-) + hydrogen sulfide <-> homocysteine zwitterion + succinate(2-) | intracellular | 2.5.1.-, 2.5.1.48, 4.2.99.9 | Avi_0544 or MetaCyc_GH2Y_433_MONOMER | -
MNXR32737_i: hydrogen-sulfide:NADP+ oxidoreductase | 3 H2O + 3 NADP(+) + hydrogen sulfide <-> 3 H(+) + 3 NADPH + HSO(3)(-) | intracellular | 1.8.1.2, 1.8.2.2 | Avi_2148 or MetaCyc_GH2Y_1609_MONOMER | -
MNXR4102_i: adenosine 3',5'-bisphosphate,sulfite:oxidized-thioredoxin oxidoreductase (3'-phosphoadenosine-5'-phosphosulfate -forming) | H(+) + thioredoxin disulfide + adenosine 3',5'-bisphosphate + HSO(3)(-) <-> thioredoxin + 3'-phosphoadenosine-5'-phosphosulfate | intracellular | 1.8.4.8 | Avi_1118 or MetaCyc_GH2Y_858_MONOMER | -
MNXR513_i: ATP:adenylylsulfate 3'-phosphotransferase | H(+) + 3'-phosphoadenosine-5'-phosphosulfate + ADP <-> adenosine 5'-phosphosulfate + ATP | intracellular | 2.7.1.25 | Avi_9629 or Avi_3520 or MetaCyc_GH2Y_5455_MONOMER | -
MNXR4764_i: ATP:sulfate adenylyltransferase | H(+) + ATP + sulfate <-> diphosphate(3-) + adenosine 5'-phosphosulfate | intracellular | 2.7.7.4 | Avi_1120 or Avi_1122 or Avi_9629 or MetaCyc_GH2Y_5455_MONOMER or MetaCyc_GH2Y_5456_MONOMER or MetaCyc_GH2Y_859_MONOMER or MetaCyc_GH2Y_860_MONOMER | -
MNXR966_i: 3'-Phospho-5'-adenylyl sulfate 3'-phosphohydrolase | H2O + 3'-phosphoadenosine-5'-phosphosulfate <-> adenosine 5'-phosphosulfate + phosphate | intracellular | 3.1.3.7 | Avi_3520 or Avi_9629 | -
MNXR4859_i: ADP:sulfate adenylyltransferase | H(+) + sulfate + ADP <-> adenosine 5'-phosphosulfate + phosphate | intracellular | 2.7.7.5 | Avi_1120 or Avi_1122 or Avi_9629 | -
MNXR5457_i: Adenylylsulfate sulfohydrolase | H2O + adenosine 5'-phosphosulfate <-> 2 H(+) + AMP + sulfate | intracellular | 3.6.2.1 | Avi_1120 or Avi_1122 or Avi_9629 | -
MNXR56739_i: Hydrogen-sulfide:ferredoxin oxidoreductase | 8 H(+) + 3 reduced ferredoxin + HSO(3)(-) <-> 3 oxidized ferredoxin + 3 H2O + hydrogen sulfide | intracellular | 1.8.7.1 | Avi_2148 | -
MNXR56720_i: hydrogen-sulfide:acceptor oxidoreductase | 3 H2O + hydrogen sulfide + an oxidized electron acceptor <-> 6 H(+) + AH2 + HSO(3)(-) | intracellular | 1.8.99.1 | Avi_2148 | -
MNXR1326_i: thiosulfate:cyanide sulfurtranserase | H(+) + hydrogen cyanide + trioxidosulfanidosulfate(1-) <-> H(+) + isothiocyanic acid + HSO(3)(-) | intracellular | 2.8.1.1 | MetaCyc_GH2Y_1418_MONOMER | -
MNXR3051_i: Succinyl-CoA:L-homoserine O-succinyltransferase | CoA + O-succinyl-L-homoserinate(1-) <-> L-homoserine zwitterion + succinyl-CoA(5-) | intracellular | 2.3.1.46 | Avi_4253 | -

Genes: Avi_1120, Avi_1122, Avi_9629, MetaCyc_GH2Y_5455_MONOMER, MetaCyc_GH2Y_5456_MONOMER, MetaCyc_GH2Y_859_MONOMER, MetaCyc_GH2Y_860_MONOMER, Avi_3520, Avi_0544, MetaCyc_GH2Y_433_MONOMER, Avi_0364, Avi_1879, MetaCyc_GH2Y_289_MONOMER, MetaCyc_GH2Y_1420_MONOMER, Avi_2542, MetaCyc_GH2Y_1907_MONOMER, Avi_4253, Avi_1118, MetaCyc_GH2Y_858_MONOMER, Avi_2148, MetaCyc_GH2Y_1609_MONOMER, MetaCyc_GH2Y_1418_MONOMER